Pathway: beta-Lactam resistance - Paenibacillus mucilaginosus K02
KEGG pathway pmw01501
Organism: Paenibacillus mucilaginosus K02 (Prokaryotes > Bacteria > Bacilli > Paenibacillus)
Derived from the reference map by orthology, which does not show that the pathway is active here.
Class: Human Diseases > Drug resistance: antimicrobial

## Interactions and regulation (reference wiring, genes placed by orthology)
  B2K_32290 [oxa] inhibits beta-Lactam antibiotics.
  beta-Lactam antibiotics inhibits B2K_27335 [pbp1b], B2K_29700 [pbp2A]/B2K_40520 [pbp2A]/B2K_15885 [pbp2A] and B2K_05625 [mrdA]/B2K_05630 [mrdA].
  beta-Lactam antibiotics indirectly activates B2K_25030 [oppA] group (B2K_25030 [oppA], B2K_28150 [oppA], B2K_28145 [oppB], B2K_28140 [oppC], B2K_28135 [oppD], B2K_28130 [oppF]).
  beta-Lactam antibiotics activates B2K_13530 [blaR1].
  B2K_13530 [blaR1] inhibits B2K_13535 [blaI].
  B2K_13535 [blaI] represses expression of B2K_13525 [penP].
  B2K_25030 [oppA] group indirectly activates B2K_01565 [nagZ]/B2K_12155 [nagZ]/B2K_31730 [nagZ].
  B2K_01565 [nagZ]/B2K_12155 [nagZ]/B2K_31730 [nagZ] indirectly inhibits B2K_13535 [blaI].
  B2K_13525 [penP] inhibits beta-Lactam antibiotics.

## Genes
  B2K_01565: glycoside hydrolase family 3 [K01207; EC 3.2.1.52]
  B2K_12155: beta-N-acetylglucosaminidase [K01207; EC 3.2.1.52]
  B2K_31730: beta-glucosidase [K01207; EC 3.2.1.52]
  B2K_25030: peptide ABC transporter substrate-binding protein [K15580]
  B2K_28150: peptide ABC transporter substrate-binding protein [K15580]
  B2K_28145: peptide ABC transporter permease [K15581]
  B2K_28140: diguanylate cyclase [K15582]
  B2K_28135: peptide ABC transporter ATP-binding protein [K15583]
  B2K_28130: peptide ABC transporter ATP-binding protein [K10823]
  B2K_13530: beta-lactamase [K02172]
  B2K_13535: beta-lactamase [K02171]
  B2K_13525: beta-lactamase [K17836; EC 3.5.2.6]
  B2K_27335: carboxypeptidase [K03693]
  B2K_29700: penicillin-binding protein [K12555; EC 2.4.99.28, 3.4.16.4]
  B2K_40520: penicillin-binding protein [K12555; EC 2.4.99.28, 3.4.16.4]
  B2K_15885: penicillin-binding protein [K12555; EC 2.4.99.28, 3.4.16.4]
  B2K_05625: peptidoglycan glycosyltransferase [K05515; EC 3.4.16.4]
  B2K_05630: peptidoglycan glycosyltransferase [K05515; EC 3.4.16.4]
  B2K_32290: beta-lactamase [K17838; EC 3.5.2.6]

## Modules complete in this genome
  beta-Lactam resistance, Bla system (M00627)
